One subsystem of AGORA2 Helicobacter pylori GAM100Ai, a genome-scale metabolic model of Helicobacter pylori GAM100Ai, version 2.01: 7 reactions and 6 genes.
Reactions are grouped by the subsystem they have in other AGORA2 strains.

1. ATP:2-deoxy-5-hydroxymethylcytidine-5-diphosphate phosphotransferase
   2-Deoxy-5-hydroxymethylcytidine-5-diphosphate + ATP ⇌ 2-Deoxy-5-hydroxymethylcytidine-5-triphosphate + ADP  (cytoplasm)
   Genes: WP_000813752.1

2. Cytidine Deaminase, EC 3.5.4.5
   Cytidine + Water + proton → Ammonium + Uridine  (cytoplasm)
   Genes: HMPREF1391_RS06620

3. Deoxycytidine Deaminase, EC 3.5.4.5
   Deoxycytidine + Water + proton → Deoxyuridine + Ammonium  (cytoplasm)
   Genes: HMPREF1391_RS06620

4. DUTP Diphosphatase, EC 3.6.1.-, 3.6.1.23, 3.6.1.9
   dUTP + Water → dUMP + proton + Diphosphate  (cytoplasm)
   Genes: WP_000694198.1 or HMPREF1391_RS06985

5. 5-Nucleotidase (dUMP), EC 3.1.3.5, 3.1.3.89
   dUMP + Water → Deoxyuridine + hydrogenphosphate  (cytoplasm)
   Genes: HMPREF1391_RS04305

6. 5, 6-Dihydrouracil:NAD+ Oxidoreductase, EC 1.3.1.1
   5,6-dihydrouracil + Nicotinamide adenine dinucleotide → proton + Nicotinamide adenine dinucleotide - reduced + uracil  (cytoplasm)
   Genes: WP_001918587.1

7. 5, 6-Dihydrothymine:NAD+ Oxidoreductase, EC 1.3.1.1
   proton + Nicotinamide adenine dinucleotide - reduced + Thymine → 5,6-dihydrothymine + Nicotinamide adenine dinucleotide  (cytoplasm)
   Genes: WP_001918587.1

Genes: WP_000813752.1, HMPREF1391_RS06620, WP_000694198.1, HMPREF1391_RS06985, HMPREF1391_RS04305, WP_001918587.1

Subsystem: Pyrimidine catabolism